Generated by homology with MetaCyc database (JunGeng/Microbiota-D3): thiamine salvage IV (yeast)
Organism: Enterococcus faecalis V583
6 reactions and 6 genes.

1. thiamin amidohydrolase;thiaminase II (THIAMINASE-RXN), EC 3.5.99.2
   thiamine + H2O => 4-amino-2-methyl-5-pyrimidinemethanol + H+ + 5-(2-hydroxyethyl)-4-methylthiazole  (system)
   Genes: NP_816395.1
   Rhea 17510; KEGG R02133

2. HMP kinase;4-amino-2-methyl-5-hydroxymethylpyrimidine kinase;hydroxymethylpyrimidine (HMP) kinase (OHMETPYRKIN-RXN), EC 2.7.1.49
   ATP + 4-amino-2-methyl-5-pyrimidinemethanol => ADP + 4-amino-2-methyl-5-(phosphooxymethyl)pyrimidine + H+  (system)
   Genes: NP_814001.1 or NP_816402.1 or NP_816403.1
   Rhea 23097; KEGG R03471

3. 4-amino-2-methyl-5-phosphomethylpyrimidine kinase;HMP-P kinase;4-amino-2-methyl-5-hydroxymethylpyrimidine phosphate kinase;hydroxymethylpyrimidine phosphate (HMP-P) kinase (PYRIMSYN3-RXN), EC 2.7.4.7
   4-amino-2-methyl-5-(phosphooxymethyl)pyrimidine + ATP => ADP + 4-amino-2-methyl-5-(diphosphooxymethyl)pyrimidine  (system)
   Genes: NP_814001.1 or NP_816402.1 or NP_816403.1
   Rhea 19894; KEGG R04509

4. TMP diphosphorylase;thiamine-phosphate diphosphorylase;thiamine monophosphate pyrophosphorylase;thiamine phosphate synthase (THI-P-SYN-RXN), EC 2.5.1.3
   4-amino-2-methyl-5-(diphosphooxymethyl)pyrimidine + H+ + 4-methyl-5-(2-phosphooxyethyl)thiazole => diphosphate + thiamine phosphate  (system)
   Genes: NP_816403.1
   Rhea 22329; KEGG R03223

5. hydroxyethylthiazole kinase (THIAZOLSYN3-RXN), EC 2.7.1.50
   ATP + 5-(2-hydroxyethyl)-4-methylthiazole => ADP + H+ + 4-methyl-5-(2-phosphooxyethyl)thiazole  (system)
   Genes: NP_816404.1
   Rhea 24213; KEGG R04448

6. thiamine pyrophosphokinase (THIAMIN-PYROPHOSPHOKINASE-RXN), EC 2.7.6.2
   ATP + thiamine => AMP + H+ + thiamine diphosphate  (system)
   Genes: NP_816727.1
   Rhea 11577; KEGG R00619

Genes: NP_814001.1, NP_816402.1, NP_816403.1, NP_816404.1, NP_816395.1, NP_816727.1